Organism: Homo sapiens
Category: Metabolic

Summary:
A triglyceride (TG, triacylglycerol, TAG, or triacylglyceride) is an ester derived from glycerol and three fatty acids. Triglycerides are the main constituents of body fat in humans and other animals, as well as vegetable fat. They are also present in the blood to enable the bidirectional transference of adipose fat and blood glucose from the liver, and are a major component of human skin oils. (Wikipedia) De novo biosynthesis of triglycerides is also known as the phosphatidic acid pathway, and it is mainly associated with the liver and adipose tissue. All membrane-localized enzymes are coloured dark green in the image. First, dihydroxyacetone phosphate (or glycerone phosphate) from glycolysis is used by the cytosolic enzyme glycerol-3-phosphate dehydrogenase [NAD(+)] to synthesize sn-glycerol 3-phosphate. Second, the mitochondrial outer membrane enzyme glycerol-3-phosphate acyltransferase esterifies an acyl-group to the sn-1 position of sn-glycerol 3-phosphate to form 1-acyl-sn-glycerol 3-phosphate (lysophosphatidic acid or LPA). The next three steps are localized to the endoplasmic reticulum membrane. The enzyme 1-acyl-sn-glycerol-3-phosphate acyltransferase converts LPA into phosphatidic acid (1,2-diacyl-sn-glycerol 3-phosphate) by esterifying an acyl-group to the sn-2 position of the glycerol backbone. Next, magnesium-dependent phosphatidate phosphatase catalyzes the conversion of phosphatidic acid into diacylglycerol. Last, the enzyme diacylglycerol O-acyltransferase synthesizes triacylglycerol from diacylglycerol and a fatty acyl-CoA.

Proteins:
Glycerol-3-phosphate acyltransferase 1, mitochondrial (GPAM, Q9HCL2); Glycerol-3-phosphate dehydrogenase [NAD(+)], cytoplasmic (GPD1, P21695); 1-acyl-sn-glycerol-3-phosphate acyltransferase alpha (AGPAT1, Q99943); Diacylglycerol O-acyltransferase 1 (DGAT1, O75907); Phosphatidate phosphatase LPIN1 (LPIN1, Q14693)

Metabolites:
Coenzyme A; DG(18:1(9Z)/15:0/0:0); Dihydroxyacetone phosphate; Glycerol 3-phosphate; Hydrogen Ion; LPA(18:1(9Z)/0:0); NAD; NADH; Oleoyl-CoA; PA(18:1(9Z)/15:0); Pentadecanoyl-CoA; Phosphate; TG(18:1(9Z)/15:0/18:3(6Z,9Z,12Z)); Water; gamma-Linolenoyl-CoA

Steps:
1. NADH + Dihydroxyacetone phosphate + Hydrogen Ion => NAD + Glycerol 3-phosphate; enzyme: Glycerol-3-phosphate dehydrogenase [NAD(+)], cytoplasmic (GPD1)
2. Oleoyl-CoA + Glycerol 3-phosphate => Coenzyme A + LPA(18:1(9Z)/0:0); enzyme: Glycerol-3-phosphate acyltransferase 1, mitochondrial (GPAM)
3. LPA(18:1(9Z)/0:0) + Pentadecanoyl-CoA => Coenzyme A + PA(18:1(9Z)/15:0); enzyme: 1-acyl-sn-glycerol-3-phosphate acyltransferase alpha (AGPAT1)
4. PA(18:1(9Z)/15:0) + Water => DG(18:1(9Z)/15:0/0:0) + Phosphate; enzyme: Phosphatidate phosphatase LPIN1 (LPIN1)
5. DG(18:1(9Z)/15:0/0:0) + gamma-Linolenoyl-CoA => Coenzyme A + TG(18:1(9Z)/15:0/18:3(6Z,9Z,12Z)); enzyme: Diacylglycerol O-acyltransferase 1 (DGAT1)

Linked pathways:
Glycolysis via Dihydroxyacetone phosphate

References:
PMID 18238778, PMID 21873652, PMID 16214399, PMID 8944226, PMID 24549054, PMID 7772607, PMID 14702039, PMID 17974005

Pathway: De Novo Triacylglycerol Biosynthesis TG(18:1(9Z)/15:0/18:3(6Z,9Z,12Z)) (SMP0022157, PW023032)